1357994.3 (emmamglass/PATHGENN): Pentose phosphate pathway
Organism: Campylobacter jejuni subsp. jejuni 00-2425
11 reactions and 14 genes.
The model file names no subsystems; reactions are grouped by the subsystem or pathway that their identifiers have in BiGG, VMH, KEGG or MetaCyc, so a group may be only a fragment of its pathway.
Identifiers like cje:Cj0925 are KEGG genes, often of other species, which seem to stand in for this genome's matching genes.

1. 5-phosphoribose isomerase (rxn38284_c), EC 5.3.1.6
   ribose-5-phosphate ⇌ D-Ribulose5-phosphate  (cytosol)
   Genes: cje:Cj0925 or pcay:FRD00_24375 or twi:Thewi_0157

2. Erythrose-4-Phosphate Epimerase (rxn28146_c), EC 5.1.3.1
   D-Ribulose5-phosphate ⇌ D-Xylulose5-phosphate  (cytosol)
   Genes: cje:Cj0451

3. Transketolase (rxn34273_c), EC 2.2.1.1
   D-Xylulose5-phosphate + alpha-D-Ribose 5-phosphate ⇌ Glyceraldehyde3-phosphate + Sedoheptulose7-phosphate  (cytosol)
   Genes: cje:Cj1645

4. 2-Deoxy-D-Ribose-5-Phosphate Acetaldehyde-Lyase (D-Glyceraldehyde-3-Phosphate-Forming) (rxn00784_c), EC 4.1.2.4
   deoxyribose-5-phosphate ⇌ Acetaldehyde + Glyceraldehyde3-phosphate  (cytosol)
   Genes: tid:Thein_0176

5. Transaldolase (rxn33318_c), EC 2.2.1.2
   Glyceraldehyde3-phosphate + Sedoheptulose7-phosphate ⇌ D-fructose-6-phosphate + D-Erythrose4-phosphate  (cytosol)
   Genes: cjej:N564_00265

6. D-Fructose 6-phosphate:D-glyceraldehyde-3-phosphate glycolaldehyde transferase (rxn27536_c), EC 2.2.1.1
   D-Xylulose5-phosphate + D-Erythrose4-phosphate ⇌ Glyceraldehyde3-phosphate + 6-O-phosphonato-beta-D-fructofuranose  (cytosol)
   Genes: cje:Cj1645

7. ATP:2-dehydro-3-deoxy-D-gluconate 6-phosphotransferase (rxn15220_c), EC 2.7.1.45
   2-keto-3-deoxygluconate + ATP ⇌ 2-Dehydro-3-deoxy-D-galactonate 6-phosphate + ADP + H+  (cytosol)
   Genes: sulz:C1J03_17390

8. 5-phosphoribose pyrophosphorylase (rxn38273_c), EC 2.7.6.1
   ATP + ribose-5-phosphate ⇌ AMP + H+ + PRPP  (cytosol)
   Genes: cje:Cj0918c

9. Phosphoglucomutase (rxn34262_c), EC 5.4.2.2, 5.4.2.7
   Ribose 1-phosphate ⇌ alpha-D-Ribose 5-phosphate  (cytosol)
   Genes: scou:SCORR_v1c07590 or cje:Cj1407c

10. D-Gluconate:(acceptor) 2-oxidoreductase (rxn01279_c), EC 1.1.99.3
   GLCN + FAD ⇌ 2-Dehydro-D-gluconate + FADH2  (cytosol)
   Genes: cje:Cj0415 or cje:Cj0414

11. ATP:(R)-glycerate 2-phosphotransferase (rxn27876_c), EC 2.7.1.-, 2.7.1.165, 2.7.1.31
   ATP + Glycerate ⇌ ADP + H+ + 2-Phospho-D-glycerate  (cytosol)
   Genes: tni:TVNIR_3182

Genes: cje:Cj0925, pcay:FRD00_24375, twi:Thewi_0157, sulz:C1J03_17390, cje:Cj0918c, tid:Thein_0176, cjej:N564_00265, cje:Cj0451, scou:SCORR_v1c07590, cje:Cj1407c, cje:Cj0415, cje:Cj0414, cje:Cj1645, tni:TVNIR_3182